AGORA2 Escherichia coli 89 0511: Cholesterol metabolism
Organism: Escherichia coli 89 0511
5 reactions and 6 genes.

1. Dimethylallyltranstransferase, EC 2.5.1.1
   Dimethylallyl diphosphate + Isopentenyl diphosphate => Geranyl diphosphate + Diphosphate  (cytosol)
   Genes: (WP_000347215.1 or BE19_RS22205) and (WP_001047341.1 or BE19_RS06295) and unknown genes

2. Geranyltranstransferase, EC 2.5.1.10
   Geranyl diphosphate + Isopentenyl diphosphate => Farnesyl diphosphate + Diphosphate  (cytosol)
   Genes: ((BE19_RS06295 or WP_001047341.1) and (BE19_RS22205 or WP_000347215.1) and unknown genes or (BE19_RS22205 or WP_000347215.1)

3. Farnesyltranstransferase, EC 2.5.1.29
   Farnesyl diphosphate + Isopentenyl diphosphate => 2-trans,6-trans,10-trans-geranylgeranyl diphosphate(3-) + Diphosphate  (cytosol)
   Genes: WP_001047341.1 or BE19_RS06295

4. Farnesyltranstransferase (Trans, Trans, Cis-Geranylgeranyl Diphosphate-Generating), EC 2.5.1.-
   Farnesyl diphosphate + Isopentenyl diphosphate => Diphosphate + trans,trans,cis-Geranylgeranyl diphosphate  (cytosol)
   Genes: BE19_RS23660

5. Squalene epoxidase (nad[c])
   H+ + NADH + O2 + squalene => (S)-2,3-epoxysqualene + H2O + NAD+  (cytosol)
   Genes: WP_000649829.1